Atrazine degradation in Amycolicicoccus subflavus (strain DSM 45089 / DQS3-9A1)
Subsystem of Path2Models BMID000000141619, a genome-scale metabolic model of Amycolicicoccus subflavus (strain DSM 45089 / DQS3-9A1). It holds 8 reactions and 11 genes.
The model assigns no subsystems; reactions are grouped by the KEGG pathway of their KEGG reaction, so a group may be only a fragment of its pathway. Arrows are two-way because the pipeline did not curate directions.

reaction | equation | compartment | EC | gene rule | PMID
Urea amidohydrolase | 2 H(+) + urea + H2O ⇌ CO(2) + 2 NH4(+) | intracellular | 3.5.1.5 | AS9A_2071 or AS9A_2072 or AS9A_2073 or MetaCyc_GH9R_2104_MONOMER or MetaCyc_GH9R_2105_MONOMER or MetaCyc_GH9R_2106_MONOMER | -
urea-1-carboxylate amidohydrolase | 3 H(+) + urea-1-carboxylate + H2O ⇌ 2 CO(2) + 2 NH4(+) | intracellular | 3.5.1.54 | AS9A_0596 or MetaCyc_GH9R_663_MONOMER | -
Deisopropylhydroxyatrazine aminohydrolase | H(+) + H2O + 4-amino-6-(ethylamino)-1,3,5-triazin-2-ol ⇌ NH4(+) + N-ethylammelide | intracellular | 3.5.99.- | - | -
4-(ethylamino)-2-hydroxy-6-(isopropylamino)-1,3,5-triazine ethylaminohydrolase | H2O + 4-amino-6-chloro-1,3,5-triazin-2-ol ⇌ 2 H(+) + ammelide + Cl(-) | intracellular | 3.5.99.3 | AS9A_4193 | -
Atrazine chlorohydrolase | H2O + atrazine ⇌ H(+) + 4-ethylamino-6-isopropylamino-1,3,5-triazin-2-ol + Cl(-) | intracellular | 3.8.1.8 | MetaCyc_GH9R_4232_MONOMER | -
R05572 | H2O + deisopropylatrazine ⇌ H(+) + Cl(-) + 4-amino-6-(ethylamino)-1,3,5-triazin-2-ol | intracellular | 3.8.1.- | MetaCyc_GH9R_2098_MONOMER | -
4-(Ethylamino)-2-hydroxy-6-(isopropylamino)-1,3,5-triazine ethylaminohydrolase | H(+) + 4-ethylamino-6-isopropylamino-1,3,5-triazin-2-ol + H2O ⇌ N-isopropylammelide + ethylamine | intracellular | 3.5.99.3 | AS9A_4193 or MetaCyc_GH9R_4232_MONOMER | -
N-Isopropylammelide isopropylaminohydrolase | H(+) + N-isopropylammelide + H2O ⇌ cyanuric acid + isopropylaminium | intracellular | 3.5.99.4 | - | -